267671.5 (emmamglass/PATHGENN): genome-scale metabolic model of Leptospira interrogans serovar Copenhageni str. Fiocruz L1-130
File 267671.5.sbml in the GitHub repository emmamglass/PATHGENN.

The model has 1163 reactions, 1297 metabolites and 994 genes. Metabolites by compartment: cytosol 1251, extracellular 46.
The model file names no subsystems; reactions are grouped by the subsystem or pathway that their identifiers have in BiGG, VMH, KEGG or MetaCyc, so a group may be only a fragment of its pathway.

Subsystems (reactions, genes):
- Reactions with no subsystem: 94, 152
- Purine metabolism: 72, 123
- Pyrimidine metabolism: 63, 36
- Exchange and demand reactions: 47, 0
- Porphyrin and chlorophyll metabolism: 46, 45
- Transport: 40, 0
- Fatty acid biosynthesis: 33, 23
- Cysteine and methionine metabolism: 28, 32
- Glycolysis / Gluconeogenesis: 26, 44
- Fatty acid elongation: 25, 14
- Metabolism of xenobiotics by cytochrome P450: 20, 12
- Arginine and proline metabolism: 20, 26
- Glycine, serine and threonine metabolism: 19, 26
- Valine, leucine and isoleucine degradation: 19, 33
- Amino sugar and nucleotide sugar metabolism: 19, 28
- Ubiquinone and other terpenoid-quinone biosynthesis: 19, 35
- Glycerophospholipid metabolism: 19, 22
- Valine, leucine and isoleucine biosynthesis: 18, 15
- Phenylalanine, tyrosine and tryptophan biosynthesis: 18, 20
- Phenylalanine metabolism: 17, 29
- Lipopolysaccharide biosynthesis: 16, 23
- Galactose metabolism: 16, 13
- Fructose and mannose metabolism: 15, 18
- Folate biosynthesis: 15, 13
- Pantothenate and CoA biosynthesis: 14, 18
- Alanine, aspartate and glutamate metabolism: 14, 26
- Nicotinate and nicotinamide metabolism: 14, 19
- One carbon pool by folate: 14, 12
- Lysine biosynthesis: 12, 14
- Citrate cycle (TCA cycle): 12, 16
- Tyrosine metabolism: 11, 12
- Pentose phosphate pathway: 11, 16
- Terpenoid backbone biosynthesis: 11, 10
- Histidine metabolism: 11, 14
- Riboflavin metabolism: 11, 8
- Vitamin B6 metabolism: 10, 7
- Glyoxylate and dicarboxylate metabolism: 9, 16
- Fatty Acid Degradation: 9, 31
- Starch and sucrose metabolism: 9, 13
- Glutathione metabolism: 9, 12
- Tryptophan metabolism: 9, 12
- Pyruvate metabolism: 8, 13
- Drug metabolism - cytochrome P450: 8, 16
- Thiamine metabolism: 8, 9
- Methane metabolism: 8, 8
- Glycerolipid metabolism: 8, 17
- Nitrogen metabolism: 8, 12
- Chloroalkane and chloroalkene degradation: 7, 13
- Streptomycin biosynthesis: 7, 14
- Drug metabolism - other enzymes: 7, 8
- Selenocompound metabolism: 7, 21
- Propanoate metabolism: 7, 6
- Peptidoglycan biosynthesis: 6, 11
- Biotin metabolism: 6, 6
- Ascorbate and aldarate metabolism: 6, 6
- Inositol phosphate metabolism: 6, 8
- Glucosinolate biosynthesis: 6, 1
- beta-Alanine metabolism: 5, 18
- Benzoate degradation: 5, 6
- Chlorocyclohexane and chlorobenzene degradation: 5, 5
- Sulfur metabolism: 5, 4
- Steroid biosynthesis: 4, 3
- Geraniol degradation: 4, 6
- Sphingolipid metabolism: 4, 10
- Aminobenzoate degradation: 4, 8
- D-Glutamine and D-glutamate metabolism: 4, 6
- Limonene and pinene degradation: 3, 5
- fatty acid beta-oxidation II (peroxisome): 3, 12
- Phenylpropanoid biosynthesis: 3, 6
- Pentose and glucuronate interconversions: 3, 4
- alpha-Linolenic acid metabolism: 3, 2
- Steroid degradation: 3, 5
- Lipoic acid metabolism: 3, 2
- N-Glycan biosynthesis: 2, 5
- Carbon fixation in photosynthetic organisms: 2, 5
- Naphthalene degradation: 2, 7
- Biosynthesis of type II polyketide products: 2, 2
- Penicillin and cephalosporin biosynthesis: 2, 2
- molybdenum cofactor biosynthesis: 2, 3
- Biosynthesis of vancomycin group antibiotics: 2, 4
- Polyketide sugar unit biosynthesis: 2, 4
- dTDP-3-acetamido-alpha-D-fucose biosynthesis: 2, 2
- D-Alanine metabolism: 2, 4
- Arachidonic acid metabolism: 2, 2
- Primary bile acid biosynthesis: 2, 1
- Butanoate metabolism: 2, 2
- Caprolactam degradation: 2, 3
- Aminoacyl-tRNA biosynthesis: 2, 3
- Synthesis and degradation of ketone bodies: 2, 2
- Biosynthesis of 12-, 14- and 16-membered macrolides: 2, 1
- Taurine and hypotaurine metabolism: 2, 2
- capsaicin biosynthesis: 2, 0
- pyoverdine I biosynthesis: 2, 0
- benzoyl-CoA degradation I (aerobic): 1, 1
- Biosynthesis of ansamycins: 1, 4
- Retinol metabolism: 1, 6
- unsaturated, even numbered fatty acid beta-oxidation: 1, 3
- superpathway of seleno-compound metabolism: 1, 2
- Steroid hormone biosynthesis: 1, 3
- Ethylbenzene degradation: 1, 2
- superpathway of (Kdo)2-lipid A biosynthesis: 1, 2
- C5-Branched dibasic acid metabolism: 1, 2
- enterobacterial common antigen biosynthesis: 1, 2
- Biosynthesis of unsaturated fatty acids: 1, 15
- pyruvate fermentation to acetate and lactate I: 1, 8
- superpathway of cytosolic glycolysis (plants), pyruvate dehydrogenase and TCA cycle: 1, 5
- cyanate degradation: 1, 1
- Styrene degradation: 1, 3
- 4-hydroxyphenylacetate degradation: 1, 1
- Butirosin and neomycin biosynthesis: 1, 1
- Kdo transfer to lipid IVA III (Chlamydia): 1, 3
- glycerol degradation V: 1, 1
- Lysine degradation: 1, 2
- Xylene degradation: 1, 1
- Indole alkaloid biosynthesis: 1, 1
- Novobiocin biosynthesis: 1, 1
- beta-alanine biosynthesis II: 1, 1
- Ether lipid metabolism: 1, 2
- S-methyl-5'-thioadenosine degradation III: 1, 1
- Cyanoamino acid metabolism: 1, 1
- Glycosphingolipid biosynthesis - ganglio series: 1, 1
- Toluene degradation: 1, 1
- iron reduction and absorption: 1, 0
- superpathway of phospholipid biosynthesis I (bacteria): 1, 0
- L-lysine biosynthesis I: 1, 0
- L-leucine degradation I: 1, 0
- 1,3-propanediol biosynthesis (engineered): 1, 0
- nitrite-dependent anaerobic methane oxidation: 1, 0

Biomass reaction Biomass Reaction: 0.4 Protein biosynthesis + 0.15 RNA transcription + 0.05 DNA replication + 0.05 Lipid + 0.2 Cofactor Pool + 20 H2O + 20 ATP => Biomass + 20 ADP + 20 Phosphate